Biosynthesis of cofactors - Caldicellulosiruptor naganoensis
KEGG pathway cnag01240
Organism: Caldicellulosiruptor naganoensis (Prokaryotes > Bacteria > other Bacillota > Caldicellulosiruptor)
Derived from the reference map by orthology, which does not show that the pathway is active here.
Only part of this genome's gene assignments is listed here.
Class: Pathway map

NAD biosynthesis, aspartate => quinolinate => NAD (module M00115, complete in this genome)
(1) L-Aspartate => Iminoaspartate. L-Aspartate + Oxygen <=> Iminoaspartate + Hydrogen peroxide (R00481, EC 1.4.3.16). Catalysed by L-aspartate oxidase: nadB (OTJ99_001524).
(2) Iminoaspartate => Quinolinate. Quinolinate + 2 H2O + Orthophosphate <=> Iminoaspartate + Glycerone phosphate (R04292, EC 2.5.1.72). Catalysed by quinolinate synthase: nadA (OTJ99_001525).
(3) Quinolinate => Nicotinate D-ribonucleotide. Nicotinate D-ribonucleotide + Diphosphate + CO2 <=> Quinolinate + 5-Phospho-alpha-D-ribose 1-diphosphate (R03348, EC 2.4.2.19). Catalysed by nicotinate-nucleotide pyrophosphorylase (carboxylating): nadC (OTJ99_001523).
(4) Nicotinate D-ribonucleotide => Deamino-NAD+. ATP + Nicotinate D-ribonucleotide <=> Diphosphate + Deamino-NAD+ (R03005, EC 2.7.7.18). Catalysed by nicotinate-nucleotide adenylyltransferase: nadD (OTJ99_001484).
(5) Deamino-NAD+ => NAD+. ATP + Deamino-NAD+ + L-Glutamine + H2O <=> AMP + Diphosphate + NAD+ + L-Glutamate (R00257, EC 6.3.5.1). Catalysed by NAD+ synthase (glutamine-hydrolysing): OTJ99_000070.

C1-unit interconversion, prokaryotes (module M00140, complete in this genome)
(1) Tetrahydrofolate => 5,10-Methylenetetrahydrofolate. 5,10-Methylenetetrahydrofolate + Glycine + H2O <=> Tetrahydrofolate + L-Serine (R00945, EC 2.1.2.1). Catalysed by glycine hydroxymethyltransferase: OTJ99_001201.
(2) 5,10-Methylenetetrahydrofolate <=> 5,10-Methenyltetrahydrofolate. 5,10-Methylenetetrahydrofolate + NADP+ <=> 5,10-Methenyltetrahydrofolate + NADPH (R01220, EC 1.5.1.5). Catalysed by methylenetetrahydrofolate dehydrogenase (NADP+) / methenyltetrahydrofolate cyclohydrolase: folD (OTJ99_001127).
(3) 5,10-Methenyltetrahydrofolate <=> 10-Formyltetrahydrofolate. 5,10-Methenyltetrahydrofolate + H2O <=> 10-Formyltetrahydrofolate + H+ (R01655, EC 3.5.4.9). Catalysed by methylenetetrahydrofolate dehydrogenase (NADP+) / methenyltetrahydrofolate cyclohydrolase: folD.
(4) 10-Formyltetrahydrofolate => Tetrahydrofolate. Tetrahydrofolate + Formate + ATP <=> ADP + Orthophosphate + 10-Formyltetrahydrofolate (R00943, EC 6.3.4.3). Catalysed by formate--tetrahydrofolate ligase: OTJ99_000570.

Riboflavin biosynthesis, plants and bacteria, GTP => riboflavin/FMN/FAD (module M00125, partly present)
(1) GTP => 2,5-Diamino-6-(5-phospho-D-ribosylamino)pyrimidin-4(3H)-one. GTP + 4 H2O <=> Formate + 2,5-Diamino-6-(5-phospho-D-ribosylamino)pyrimidin-4(3H)-one + 2 Orthophosphate (R00425, EC 3.5.4.25). Catalysed by 3,4-dihydroxy 2-butanone 4-phosphate synthase / GTP cyclohydrolase II: ribB (OTJ99_002042).
(2) 2,5-Diamino-6-(5-phospho-D-ribosylamino)pyrimidin-4(3H)-one => 5-Amino-6-(5'-phosphoribosylamino)uracil. 2,5-Diamino-6-(5-phospho-D-ribosylamino)pyrimidin-4(3H)-one + H2O <=> 5-Amino-6-(5'-phosphoribosylamino)uracil + Ammonia (R03459, EC 3.5.4.26). Catalysed by diaminohydroxyphosphoribosylaminopyrimidine deaminase / 5-amino-6-(5-phosphoribosylamino)uracil reductase: ribD (OTJ99_002040).
(3) 5-Amino-6-(5'-phosphoribosylamino)uracil => 5-Amino-6-(5'-phospho-D-ribitylamino)uracil. 5-Amino-6-(5'-phospho-D-ribitylamino)uracil + NADP+ <=> 5-Amino-6-(5'-phosphoribosylamino)uracil + NADPH + H+ (R03458, EC 1.1.1.193). Catalysed by diaminohydroxyphosphoribosylaminopyrimidine deaminase / 5-amino-6-(5-phosphoribosylamino)uracil reductase: ribD.
(4) 5-Amino-6-(5'-phospho-D-ribitylamino)uracil => 5-Amino-6-(1-D-ribitylamino)uracil. Reaction R07280.
(5) New starting compound: D-Ribulose 5-phosphate => L-3,4-Dihydroxybutan-2-one 4-phosphate. D-Ribulose 5-phosphate <=> L-3,4-Dihydroxybutan-2-one 4-phosphate + Formate (R07281, EC 4.1.99.12). Catalysed by 3,4-dihydroxy 2-butanone 4-phosphate synthase / GTP cyclohydrolase II: ribB.
(6) 5-Amino-6-(1-D-ribitylamino)uracil + L-3,4-Dihydroxybutan-2-one 4-phosphate => 6,7-Dimethyl-8-(D-ribityl)lumazine. 5-Amino-6-(1-D-ribitylamino)uracil + L-3,4-Dihydroxybutan-2-one 4-phosphate <=> 6,7-Dimethyl-8-(D-ribityl)lumazine + 2 H2O + Orthophosphate (R04457, EC 2.5.1.78). Catalysed by 6,7-dimethyl-8-ribityllumazine synthase: ribE (OTJ99_002043).
(7) 6,7-Dimethyl-8-(D-ribityl)lumazine => Riboflavin. 2 6,7-Dimethyl-8-(D-ribityl)lumazine <=> Riboflavin + 5-Amino-6-(1-D-ribitylamino)uracil (R00066, EC 2.5.1.9). Catalysed by riboflavin synthase: OTJ99_002041.
(8) Riboflavin => FMN. ATP + Riboflavin <=> ADP + FMN (R00549, EC 2.7.1.26). Catalysed by riboflavin kinase / FMN adenylyltransferase: OTJ99_001196.
(9) FMN => FAD. ATP + FMN <=> Diphosphate + FAD (R00161, EC 2.7.7.2). Catalysed by riboflavin kinase / FMN adenylyltransferase: OTJ99_001196.

Thiamine biosynthesis, prokaryotes, AIR (+ DXP/tyrosine) => TMP/TPP (module M00127, partly present)
(1) Sulfur-carrier protein => Adenylyl-[sulfur-carrier protein]. Sulfur-carrier protein + ATP <=> Adenylyl-[sulfur-carrier protein] + Diphosphate (R07459, EC 2.7.7.73). Catalysed by sulfur carrier protein ThiS adenylyltransferase: thiF (OTJ99_002245).
(2) Adenylyl-[sulfur-carrier protein] => Thiocarboxy-[sulfur-carrier protein]. [Enzyme]-S-sulfanylcysteine + Adenylyl-[sulfur-carrier protein] + Reduced acceptor <=> AMP + Thiocarboxy-[sulfur-carrier protein] + [Enzyme]-cysteine + Acceptor (R07461, EC 2.8.1.4). Catalysed by tRNA uracil 4-sulfurtransferase: thiI (OTJ99_001545).
(3) New starting compound: L-Tyrosine => Iminoglycine. L-Tyrosine + S-Adenosyl-L-methionine + Reduced acceptor <=> Iminoglycine + 4-Cresol + 5'-Deoxyadenosine + L-Methionine + Acceptor (R10246, EC 4.1.99.19). Catalysed by 2-iminoacetate synthase: hydG (OTJ99_000195), thiH (OTJ99_002246).
(4) 1-Deoxy-D-xylulose 5-phosphate + Iminoglycine + Thiocarboxy-[sulfur-carrier protein] => 2-[(2R,5Z)-2-Carboxy-4-methylthiazol-5(2H)-ylidene]ethyl phosphate. 1-Deoxy-D-xylulose 5-phosphate + Iminoglycine + Thiocarboxy-[sulfur-carrier protein] <=> 2-[(2R,5Z)-2-Carboxy-4-methylthiazol-5(2H)-ylidene]ethyl phosphate + Sulfur-carrier protein + 2 H2O (R10247, EC 2.8.1.10). Catalysed by thiazole synthase: OTJ99_002247.
(5) 2-[(2R,5Z)-2-Carboxy-4-methylthiazol-5(2H)-ylidene]ethyl phosphate => 2-(2-Carboxy-4-methylthiazol-5-yl)ethyl phosphate. Reaction R09977.
(6) New starting compound: Aminoimidazole ribotide => 4-Amino-2-methyl-5-(phosphooxymethyl)pyrimidine. Aminoimidazole ribotide + S-Adenosyl-L-methionine <=> 4-Amino-2-methyl-5-(phosphooxymethyl)pyrimidine + 5'-Deoxyadenosine + L-Methionine + Formate + CO (R03472, EC 4.1.99.17). Catalysed by phosphomethylpyrimidine synthase: thiC (OTJ99_002243).
(7) 4-Amino-2-methyl-5-(phosphooxymethyl)pyrimidine => 4-Amino-5-hydroxymethyl-2-methylpyrimidine diphosphate. ATP + 4-Amino-2-methyl-5-(phosphooxymethyl)pyrimidine <=> ADP + 4-Amino-5-hydroxymethyl-2-methylpyrimidine diphosphate (R04509, EC 2.7.4.7). Catalysed by hydroxymethylpyrimidine/phosphomethylpyrimidine kinase: thiD (OTJ99_002242).
(8) 4-Amino-5-hydroxymethyl-2-methylpyrimidine diphosphate + 2-(2-Carboxy-4-methylthiazol-5-yl)ethyl phosphate => Thiamin monophosphate. 4-Amino-5-hydroxymethyl-2-methylpyrimidine diphosphate + 2-(2-Carboxy-4-methylthiazol-5-yl)ethyl phosphate <=> Thiamin monophosphate + Diphosphate + CO2 (R10712, EC 2.5.1.3). Catalysed by thiamine-phosphate pyrophosphorylase: thiE (OTJ99_002244).
(9) Thiamin monophosphate => Thiamin diphosphate. Reaction R00617.

De novo pyrimidine biosynthesis, glutamine (+ PRPP) => UMP (module M00051, partly present)
(1) L-Glutamine => Carbamoyl phosphate. 2 ATP + L-Glutamine + HCO3- + H2O <=> 2 ADP + Orthophosphate + L-Glutamate + Carbamoyl phosphate (R00575, EC 6.3.5.5). Catalysed by carbamoyl-phosphate synthase large subunit: carB (OTJ99_001040), carB (OTJ99_001364); carbamoyl-phosphate synthase small subunit: carA (OTJ99_001041).
(2) Carbamoyl phosphate => N-Carbamoyl-L-aspartate. Carbamoyl phosphate + L-Aspartate <=> Orthophosphate + N-Carbamoyl-L-aspartate (R01397, EC 2.1.3.2). Catalysed by aspartate carbamoyltransferase catalytic subunit: OTJ99_001367.
(3) N-Carbamoyl-L-aspartate => (S)-Dihydroorotate. (S)-Dihydroorotate + H2O <=> N-Carbamoyl-L-aspartate (R01993, EC 3.5.2.3). Catalysed by dihydroorotase: OTJ99_001366.
(4) (S)-Dihydroorotate => Orotate. (S)-Dihydroorotate + NAD+ <=> Orotate + H+ + NADH (R01869, EC 1.3.1.14). Catalysed by dihydroorotate dehydrogenase (NAD+) catalytic subunit: OTJ99_001362.
(5) Orotate + 5-Phospho-alpha-D-ribose 1-diphosphate => Orotidine 5'-phosphate. Orotidine 5'-phosphate + Diphosphate <=> Orotate + 5-Phospho-alpha-D-ribose 1-diphosphate (R01870, EC 2.4.2.10). Catalysed by orotate phosphoribosyltransferase: pyrE (OTJ99_001360).
(6) Orotidine 5'-phosphate => UMP. Orotidine 5'-phosphate <=> UMP + CO2 (R00965, EC 4.1.1.23). Catalysed by orotidine-5'-phosphate decarboxylase: pyrF (OTJ99_001365).

Pimeloyl-ACP biosynthesis, BioC-BioH pathway, malonyl-ACP => pimeloyl-ACP (module M00572, partly present)
(1) Malonyl-[acyl-carrier protein] => Malonyl-[acp] methyl ester. Reaction R09543.
(2) Malonyl-[acp] methyl ester => 3-Ketoglutaryl-[acp] methyl ester. Malonyl-[acp] methyl ester + Malonyl-[acyl-carrier protein] <=> 3-Ketoglutaryl-[acp] methyl ester + CO2 + Acyl-carrier protein (R10115, EC 2.3.1.179). Catalysed by 3-oxoacyl-[acyl-carrier-protein] synthase II: fabF (OTJ99_001675).
(3) 3-Ketoglutaryl-[acp] methyl ester => 3-Hydroxyglutaryl-[acp] methyl ester. 3-Ketoglutaryl-[acp] methyl ester + NADPH + H+ <=> 3-Hydroxyglutaryl-[acp] methyl ester + NADP+ (R10116, EC 1.1.1.100). Catalysed by 3-oxoacyl-[acyl-carrier protein] reductase: fabG (OTJ99_001677).
(4) 3-Hydroxyglutaryl-[acp] methyl ester => Enoylglutaryl-[acp] methyl ester. 3-Hydroxyglutaryl-[acp] methyl ester <=> Enoylglutaryl-[acp] methyl ester + H2O (R10117, EC 4.2.1.59). Catalysed by 3-hydroxyacyl-[acyl-carrier-protein] dehydratase: fabZ (OTJ99_000719), fabZ (OTJ99_001879).
(5) Enoylglutaryl-[acp] methyl ester => Glutaryl-[acp] methyl ester. Reaction R10118.
(6) Glutaryl-[acp] methyl ester => 3-Ketopimeloyl-[acp] methyl ester. Glutaryl-[acp] methyl ester + Malonyl-[acyl-carrier protein] <=> 3-Ketopimeloyl-[acp] methyl ester + CO2 + Acyl-carrier protein (R10119, EC 2.3.1.179). Catalysed by 3-oxoacyl-[acyl-carrier-protein] synthase II: fabF.
(7) 3-Ketopimeloyl-[acp] methyl ester => 3-Hydroxypimeloyl-[acp] methyl ester. 3-Ketopimeloyl-[acp] methyl ester + NADPH + H+ <=> 3-Hydroxypimeloyl-[acp] methyl ester + NADP+ (R10120, EC 1.1.1.100). Catalysed by 3-oxoacyl-[acyl-carrier protein] reductase: fabG.
(8) 3-Hydroxypimeloyl-[acp] methyl ester => Enoylpimeloyl-[acp] methyl ester. 3-Hydroxypimeloyl-[acp] methyl ester <=> Enoylpimeloyl-[acp] methyl ester + H2O (R10121, EC 4.2.1.59). Catalysed by 3-hydroxyacyl-[acyl-carrier-protein] dehydratase: fabZ.
(9) Enoylpimeloyl-[acp] methyl ester => Pimeloyl-[acyl-carrier protein] methyl ester. Reaction R10122.
(10) Pimeloyl-[acyl-carrier protein] methyl ester => Pimeloyl-[acyl-carrier protein]. Reaction R09725.

Pantothenate biosynthesis, valine/L-aspartate => pantothenate (module M00119, partly present)
(1) L-Valine <=> 3-Methyl-2-oxobutanoic acid. L-Valine + 2-Oxoglutarate <=> 3-Methyl-2-oxobutanoic acid + L-Glutamate (R01214, EC 2.6.1.42). Catalysed by branched-chain amino acid aminotransferase: ilvE (OTJ99_002015).
(2) 3-Methyl-2-oxobutanoic acid => 2-Dehydropantoate. 5,10-Methylenetetrahydrofolate + 3-Methyl-2-oxobutanoic acid + H2O <=> Tetrahydrofolate + 2-Dehydropantoate (R01226, EC 2.1.2.11). Catalysed by 3-methyl-2-oxobutanoate hydroxymethyltransferase: panB (OTJ99_001858).
(3) 2-Dehydropantoate => (R)-Pantoate. Reaction R02472.
(4) New starting compound: L-Aspartate => beta-Alanine. L-Aspartate <=> beta-Alanine + CO2 (R00489, EC 4.1.1.11). Catalysed by aspartate 1-decarboxylase: OTJ99_001856.
(5) (R)-Pantoate + beta-Alanine => Pantothenate. ATP + (R)-Pantoate + beta-Alanine <=> AMP + Diphosphate + Pantothenate (R02473, EC 6.3.2.1). Catalysed by pantoate--beta-alanine ligase: panC (OTJ99_001857).

Molybdenum cofactor biosynthesis, GTP => molybdenum cofactor (module M00880, partly present)
(1) GTP => (8S)-3',8-Cyclo-7,8-dihydroguanosine 5'-triphosphate. GTP + S-Adenosyl-L-methionine + Reduced acceptor <=> (8S)-3',8-Cyclo-7,8-dihydroguanosine 5'-triphosphate + 5'-Deoxyadenosine + L-Methionine + Acceptor (R09394, EC 4.1.99.22). Catalysed by GTP 3',8-cyclase: OTJ99_000745.
(2) (8S)-3',8-Cyclo-7,8-dihydroguanosine 5'-triphosphate => Precursor Z. (8S)-3',8-Cyclo-7,8-dihydroguanosine 5'-triphosphate + H2O <=> Precursor Z + Diphosphate (R11372, EC 4.6.1.17). Catalysed by cyclic pyranopterin monophosphate synthase: OTJ99_000746.
(3) Precursor Z => Molybdopterin. Reaction R09395.
(4) Molybdopterin => Adenylated molybdopterin. ATP + Molybdopterin <=> Diphosphate + Adenylated molybdopterin (R09726, EC 2.7.7.75). Catalysed by molybdopterin adenylyltransferase: OTJ99_000747.
(5) Adenylated molybdopterin => Molybdoenzyme molybdenum cofactor. Adenylated molybdopterin + Molybdate <=> Molybdoenzyme molybdenum cofactor + AMP + H2O (R09735, EC 2.10.1.1). Catalysed by molybdopterin molybdotransferase: OTJ99_000743.

Adenine ribonucleotide biosynthesis, IMP => ADP,ATP (module M00049, partly present)
(1) IMP => N6-(1,2-Dicarboxyethyl)-AMP. GTP + IMP + L-Aspartate <=> GDP + Orthophosphate + N6-(1,2-Dicarboxyethyl)-AMP (R01135, EC 6.3.4.4). Catalysed by adenylosuccinate synthase: OTJ99_002431.
(2) N6-(1,2-Dicarboxyethyl)-AMP => AMP. N6-(1,2-Dicarboxyethyl)-AMP <=> Fumarate + AMP (R01083, EC 4.3.2.2). Catalysed by adenylosuccinate lyase: purB (OTJ99_001707).
(3) AMP => ADP. ATP + AMP <=> 2 ADP (R00127, EC 2.7.4.3). Catalysed by adenylate kinase: OTJ99_000990.
(4) ADP => ATP. Reaction R00331.

Pyrimidine ribonucleotide biosynthesis, UMP => UDP/UTP,CDP/CTP (module M00052, partly present)
(1) UMP <=> UDP. ATP + UMP <=> ADP + UDP (R00158, EC 2.7.4.22). Catalysed by uridylate kinase: pyrH (OTJ99_000896).
(2) UDP <=> UTP. Reaction R00156.
(3) UTP => CTP. ATP + UTP + Ammonia <=> ADP + Orthophosphate + CTP (R00571, EC 6.3.4.2). Catalysed by CTP synthase: OTJ99_002405. Alternatively: ATP + UTP + L-Glutamine + H2O <=> ADP + Orthophosphate + CTP + L-Glutamate (R00573, EC 6.3.4.2). Catalysed by CTP synthase: OTJ99_002405.
(4) CTP <=> CDP. Reaction R00570.

Further reactions
L-Glutamate => L-Glutamyl-tRNA(Glu). tRNA(Glu) + L-Glutamate + ATP <=> L-Glutamyl-tRNA(Glu) + Diphosphate + AMP (R05578, EC 6.1.1.17, 6.1.1.24). Catalysed by glutamyl-tRNA synthetase: gltX (OTJ99_001093); nondiscriminating glutamyl-tRNA synthetase: gltX (OTJ99_000468).
L-Formylkynurenine => L-Kynurenine. L-Formylkynurenine + H2O <=> Formate + L-Kynurenine (R01959, EC 3.5.1.9). Catalysed by arylformamidase: OTJ99_002028.
6-(Hydroxymethyl)-7,8-dihydropterin => Dihydropteroate. 6-(Hydroxymethyl)-7,8-dihydropterin + 4-Aminobenzoate <=> Dihydropteroate + H2O (R03066, EC 2.5.1.15). Catalysed by dihydropteroate synthase: folP (OTJ99_000051).
6-Hydroxymethyl-7,8-dihydropterin diphosphate => Dihydropteroate. 6-Hydroxymethyl-7,8-dihydropterin diphosphate + 4-Aminobenzoate <=> Diphosphate + Dihydropteroate (R03067, EC 2.5.1.15). Catalysed by dihydropteroate synthase: folP.
Dihydropteroate => Dihydrofolate. ATP + Dihydropteroate + L-Glutamate <=> ADP + Orthophosphate + Dihydrofolate (R02237, EC 6.3.2.12, 6.3.2.17). Catalysed by dihydrofolate synthase / folylpolyglutamate synthase: OTJ99_001225.
D-Glucose 1-phosphate => UDP-glucose. UTP + D-Glucose 1-phosphate <=> Diphosphate + UDP-glucose (R00289, EC 2.7.7.9). Catalysed by UTP--glucose-1-phosphate uridylyltransferase: galU (OTJ99_001682).
D-4'-Phosphopantothenate => (R)-4'-Phosphopantothenoyl-L-cysteine. CTP + D-4'-Phosphopantothenate + L-Cysteine <=> CMP + Diphosphate + (R)-4'-Phosphopantothenoyl-L-cysteine (R04231, EC 6.3.2.5). Catalysed by phosphopantothenoylcysteine decarboxylase / phosphopantothenate---cysteine ligase: coaBC (OTJ99_001178).
(R)-4'-Phosphopantothenoyl-L-cysteine => Pantetheine 4'-phosphate. (R)-4'-Phosphopantothenoyl-L-cysteine <=> Pantetheine 4'-phosphate + CO2 (R03269, EC 4.1.1.36). Catalysed by phosphopantothenoylcysteine decarboxylase / phosphopantothenate---cysteine ligase: coaBC.
Pantetheine 4'-phosphate => Dephospho-CoA. ATP + Pantetheine 4'-phosphate <=> Diphosphate + Dephospho-CoA (R03035, EC 2.7.7.3). Catalysed by pantetheine-phosphate adenylyltransferase: coaD (OTJ99_001510).
Thiamin monophosphate => Thiamine. Thiamin monophosphate + H2O <=> Thiamine + Orthophosphate (R02135, EC 3.1.3.1). Catalysed by alkaline phosphatase: OTJ99_002464.
Thiamine => Thiamin diphosphate. ATP + Thiamine <=> AMP + Thiamin diphosphate (R00619, EC 2.7.6.2). Catalysed by thiamine pyrophosphokinase: OTJ99_000905.
Dethiobiotin => Biotin. Dethiobiotin + Sulfur donor + 2 S-Adenosyl-L-methionine + 2 e- + 2 H+ <=> Biotin + 2 L-Methionine + 2 5'-Deoxyadenosine (R01078, EC 2.8.1.6). Catalysed by biotin synthase: hydE (OTJ99_000220), bioB (OTJ99_002210).
(2R)-O-Phospho-3-sulfolactate => (2R)-3-Sulfolactate. (2R)-O-Phospho-3-sulfolactate + H2O <=> (2R)-3-Sulfolactate + Orthophosphate (R05789, EC 3.1.3.71). Catalysed by 2-phosphosulfolactate phosphatase: OTJ99_002346.
Pantothenate => D-4'-Phosphopantothenate. ATP + Pantothenate <=> ADP + D-4'-Phosphopantothenate (R03018, EC 2.7.1.33). Catalysed by type III pantothenate kinase: OTJ99_002086.
D-Ribose 5-phosphate + D-Glyceraldehyde 3-phosphate + L-Glutamine => Pyridoxal phosphate. D-Ribose 5-phosphate + D-Glyceraldehyde 3-phosphate + L-Glutamine <=> Pyridoxal phosphate + L-Glutamate + 3 H2O + Orthophosphate (R10089, EC 4.3.3.6). Catalysed by pyridoxal 5'-phosphate synthase pdxS subunit: pdxS (OTJ99_000803); pyridoxal 5'-phosphate synthase pdxT subunit: pdxT (OTJ99_000804).
7,8-Dihydroneopterin 3'-triphosphate => 7,8-Dihydroneopterin. 7,8-Dihydroneopterin 3'-triphosphate + 3 H2O <=> 7,8-Dihydroneopterin + 3 Orthophosphate (R04620, EC 3.1.3.1). Catalysed by alkaline phosphatase: OTJ99_002464.
Chorismate => 4-Amino-4-deoxychorismate. Chorismate + L-Glutamine <=> 4-Amino-4-deoxychorismate + L-Glutamate (R01716, EC 2.6.1.85). Catalysed by para-aminobenzoate synthetase component II: OTJ99_002065; para-aminobenzoate synthetase component I: pabB (OTJ99_002064).
GTP => 7,8-Dihydroneopterin 3'-triphosphate. GTP + H2O <=> 7,8-Dihydroneopterin 3'-triphosphate + Formate (R00424, EC 3.5.4.16). Catalysed by GTP cyclohydrolase IB: folE2 (OTJ99_002283).
7,8-Dihydroneopterin 3'-triphosphate => 6-Pyruvoyltetrahydropterin. 7,8-Dihydroneopterin 3'-triphosphate <=> 6-Pyruvoyltetrahydropterin + Triphosphate (R04286, EC 4.2.3.12). Catalysed by 6-pyruvoyltetrahydropterin/6-carboxytetrahydropterin synthase: queD (OTJ99_002284).
4-Methyl-5-(2-phosphooxyethyl)thiazole + 4-Amino-5-hydroxymethyl-2-methylpyrimidine diphosphate => Thiamin monophosphate. 4-Amino-5-hydroxymethyl-2-methylpyrimidine diphosphate + 4-Methyl-5-(2-phosphooxyethyl)thiazole <=> Diphosphate + Thiamin monophosphate (R03223, EC 2.5.1.3). Catalysed by thiamine-phosphate pyrophosphorylase: thiE.
NAD+ => NADP+. ATP + NAD+ <=> ADP + NADP+ (R00104, EC 2.7.1.23). Catalysed by NAD+ kinase: OTJ99_001396.
6-Hydroxymethyl-7,8-dihydropterin diphosphate => N-[(7,8-Dihydropterin-6-yl)methyl]-4-(beta-D-ribofuranosyl)aniline 5'-phosphate. 6-Hydroxymethyl-7,8-dihydropterin diphosphate + 4-(beta-D-Ribofuranosyl)aniline 5'-phosphate <=> N-[(7,8-Dihydropterin-6-yl)methyl]-4-(beta-D-ribofuranosyl)aniline 5'-phosphate + Diphosphate (R10339, EC 2.5.1.105). Catalysed by 7,8-dihydropterin-6-yl-methyl-4-(beta-D-ribofuranosyl)aminobenzene 5'-phosphate synthase: OTJ99_002135.
Tetrahydrofolate <=> THF-L-glutamate. ATP + Tetrahydrofolate + L-Glutamate <=> ADP + Orthophosphate + THF-L-glutamate (R00942, EC 6.3.2.17). Catalysed by dihydrofolate synthase / folylpolyglutamate synthase: OTJ99_001225.
4-Amino-5-hydroxymethyl-2-methylpyrimidine => 4-Amino-2-methyl-5-(phosphooxymethyl)pyrimidine. ATP + 4-Amino-5-hydroxymethyl-2-methylpyrimidine <=> ADP + 4-Amino-2-methyl-5-(phosphooxymethyl)pyrimidine (R03471, EC 2.7.1.49). Catalysed by hydroxymethylpyrimidine/phosphomethylpyrimidine kinase: thiD.
L-Methionine => S-Adenosyl-L-methionine. Orthophosphate + Diphosphate + S-Adenosyl-L-methionine <=> ATP + L-Methionine + H2O (R00177, EC 2.5.1.6). Catalysed by S-adenosylmethionine synthetase: metK (OTJ99_001994).
Nicotinate => Nicotinate D-ribonucleotide. Nicotinate D-ribonucleotide + Diphosphate + ADP + Orthophosphate <=> Nicotinate + 5-Phospho-alpha-D-ribose 1-diphosphate + ATP + H2O + H+ (R01724, EC 6.3.4.21). Catalysed by nicotinate phosphoribosyltransferase: OTJ99_001837.
L-Cysteine => [Enzyme]-S-sulfanylcysteine. [Enzyme]-cysteine + L-Cysteine <=> [Enzyme]-S-sulfanylcysteine + L-Alanine (R07460, EC 2.8.1.7). Catalysed by cysteine desulfurase: nifS (OTJ99_001014), OTJ99_001546.
THF-polyglutamate <=> THF-polyglutamate. ATP + THF-polyglutamate(n) + L-Glutamate <=> ADP + Orthophosphate + THF-polyglutamate(n+1) (R04241, EC 6.3.2.17). Catalysed by dihydrofolate synthase / folylpolyglutamate synthase: OTJ99_001225.

Other genes on the map
folK (OTJ99_000053): 2-amino-4-hydroxy-6-hydroxymethyldihydropteridine diphosphokinase [K00950; EC 2.7.6.3]

Modules complete in this genome
C1-unit interconversion, prokaryotes (M00140)
NAD biosynthesis, aspartate => quinolinate => NAD (M00115)
Pyridoxal phosphate biosynthesis, R5P + glyceraldehyde-3P + glutamine => pyridoxal-P (M00916)
